One subsystem of Model Exported from COBRA Toolbox (emilpaulitz/PCM), a genome-scale metabolic model of an organism or community that the file does not name: 6 reactions and 2 genes.

reaction | equation | compartment | EC | gene rule | PMID
L-aspartate:oxygen oxidoreductase | O2, oxygen + Aspartate → Hydrogen peroxide + iminoaspartate | chloroplast | 1.4.3.16 | ATIshikawa_5G22480 | -
Quinolinate synthase | glycerone phosphate + iminoaspartate → 2 H2O, water + Orthophosphate + H+, proton + quinolinate | chloroplast | 2.5.1.72 | ATIshikawa_5G49070 | -
deamido-NAD+:L-glutamine amido-ligase (AMP-forming) | H2O, water + Adenosine 5-triphosphate + Glutamine + Deamino-NAD+ → NAD+ + Diphosphate, Pyrophosphate + Adenosine 5-monophosphate + Glutamate + H+, proton | chloroplast | 6.3.5.1 | - | -
quinolinic acid phosphoribosyltransferase | 2 H+, proton + 5-Phosphoribosyl 1-pyrophosphate + quinolinate → CO2, carbon dioxide + Diphosphate, Pyrophosphate + Nicotinic acid ribonucleotide | chloroplast | 2.4.2.19 | - | -
ATP:nicotinamide-nucleotide adenylyltransferase | Adenosine 5-triphosphate + H+, proton + Nicotinic acid ribonucleotide → Diphosphate, Pyrophosphate + Deamino-NAD+ | chloroplast | 2.7.7.1, 2.7.7.18 | - | -
deamido-NAD+:ammonia ligase (AMP-forming) | Adenosine 5-triphosphate + Ammonia + Deamino-NAD+ → NAD+ + Diphosphate, Pyrophosphate + Adenosine 5-monophosphate + H+, proton | chloroplast | 6.3.1.5, 6.3.5.1 | - | -

Subsystem: MetaCyc:NAD de novo biosynthesis I